# 2-Oxocarboxylic acid metabolism - Crassaminicella indica
KEGG pathway cras01210
Organism: Crassaminicella indica (Prokaryotes > Bacteria > Clostridia > Crassaminicella)
Derived from the reference map by orthology, which does not show that the pathway is active here.
Class: Pathway map

2-Oxocarboxylic acids, also called 2-oxo acids and alpha-keto acids, are the most elementary set of metabolites that includes pyruvate (2-oxopropanoate), 2-oxobutanoate, oxaloacetate (2-oxosuccinate) and 2-oxoglutarate. This diagram illustrates the architecture of chain extension and modification reaction modules for 2-oxocarboxylic acids. The chain extension module RM001 is a tricarboxylic pathway where acetyl-CoA derived carbon is used to extend the chain length by one. The chain modification modules RM002 (including RM032) and RM033, together with a reductive amination step (RC00006 or RC00036), generate basic and branched-chain amino acids, respectively. The modification module RM030 is used in the biosynthesis of glucosinolates, a class of plant secondary metabolites, for conversion to oxime followed by addition of thio-glucose moiety. Furthermore, the chain extension from 2-oxoadipate to 2-oxosuberate is followed by coenzyme B biosynthesis in methonogenic archaea.

Leucine biosynthesis, 2-oxoisovalerate => 2-oxoisocaproate (module M00432, complete in this genome):
1) 3-Methyl-2-oxobutanoic acid + Acetyl-CoA => alpha-Isopropylmalate. alpha-Isopropylmalate + CoA <=> Acetyl-CoA + 3-Methyl-2-oxobutanoic acid + H2O (R01213, EC 2.3.3.13). Catalysed by 2-isopropylmalate synthase: KVH43_05325, cimA (KVH43_08360).
2) alpha-Isopropylmalate => (2R,3S)-3-Isopropylmalate. alpha-Isopropylmalate <=> 2-Isopropylmaleate + H2O (R03968, EC 4.2.1.33). Catalysed by 3-isopropylmalate/(R)-2-methylmalate dehydratase large subunit: leuC (KVH43_08365); 3-isopropylmalate/(R)-2-methylmalate dehydratase small subunit: leuD (KVH43_08370). Then: (2R,3S)-3-Isopropylmalate <=> 2-Isopropylmaleate + H2O (R04001, EC 4.2.1.33). Catalysed by 3-isopropylmalate/(R)-2-methylmalate dehydratase large subunit: leuC; 3-isopropylmalate/(R)-2-methylmalate dehydratase small subunit: leuD.
3) (2R,3S)-3-Isopropylmalate => 4-Methyl-2-oxopentanoate. (2R,3S)-3-Isopropylmalate + NAD+ <=> (2S)-2-Isopropyl-3-oxosuccinate + NADH + H+ (R04426, EC 1.1.1.85). Catalysed by 3-isopropylmalate dehydrogenase: leuB (KVH43_08375). Then: 4-Methyl-2-oxopentanoate + CO2 <=> (2S)-2-Isopropyl-3-oxosuccinate (R01652). Non-enzymatic.

Valine/isoleucine biosynthesis, pyruvate => valine / 2-oxobutanoate => isoleucine (module M00019, partly present):
1) Pyruvate => (S)-2-Acetolactate. (S)-2-Acetolactate + CO2 <=> 2 Pyruvate (R00226, EC 2.2.1.6). Catalysed by acetolactate synthase I/II/III large subunit: ilvB (KVH43_08355).
2) (S)-2-Acetolactate <=> 3-Hydroxy-3-methyl-2-oxobutanoic acid (R05071, EC 1.1.1.86). Catalysed by ketol-acid reductoisomerase: ilvC (KVH43_08350).
3) 3-Hydroxy-3-methyl-2-oxobutanoic acid => (R)-2,3-Dihydroxy-3-methylbutanoate. (R)-2,3-Dihydroxy-3-methylbutanoate + NADP+ <=> 3-Hydroxy-3-methyl-2-oxobutanoic acid + NADPH + H+ (R04440, EC 1.1.1.86). Catalysed by ketol-acid reductoisomerase: ilvC.
Alternative to steps 2-3: (S)-2-Acetolactate => (R)-2,3-Dihydroxy-3-methylbutanoate. (R)-2,3-Dihydroxy-3-methylbutanoate + NADP+ <=> (S)-2-Acetolactate + NADPH + H+ (R04439, EC 1.1.1.86). Catalysed by ketol-acid reductoisomerase: ilvC.
4) (R)-2,3-Dihydroxy-3-methylbutanoate => 3-Methyl-2-oxobutanoic acid. (R)-2,3-Dihydroxy-3-methylbutanoate <=> 3-Methyl-2-oxobutanoic acid + H2O (R04441, EC 4.2.1.9). Catalysed by dihydroxy-acid dehydratase: ilvD (KVH43_07840).
5) 3-Methyl-2-oxobutanoic acid <=> L-Valine. L-Valine + 2-Oxoglutarate <=> 3-Methyl-2-oxobutanoic acid + L-Glutamate (R01214, EC 2.6.1.42). Catalysed by branched-chain amino acid aminotransferase: KVH43_00120, KVH43_01590.
6) New starting compound: 2-Oxobutanoate => (S)-2-Aceto-2-hydroxybutanoate. Pyruvate + 2-Oxobutanoate <=> (S)-2-Aceto-2-hydroxybutanoate + CO2 (R08648, EC 2.2.1.6). Catalysed by acetolactate synthase I/II/III large subunit: ilvB.
7) (S)-2-Aceto-2-hydroxybutanoate <=> (R)-3-Hydroxy-3-methyl-2-oxopentanoate (R05069, EC 1.1.1.86). Catalysed by ketol-acid reductoisomerase: ilvC.
8) (R)-3-Hydroxy-3-methyl-2-oxopentanoate => (R)-2,3-Dihydroxy-3-methylpentanoate. (R)-2,3-Dihydroxy-3-methylpentanoate + NADP+ <=> (R)-3-Hydroxy-3-methyl-2-oxopentanoate + NADPH + H+ (R05068, EC 1.1.1.86). Catalysed by ketol-acid reductoisomerase: ilvC.
9) (R)-2,3-Dihydroxy-3-methylpentanoate => (S)-3-Methyl-2-oxopentanoic acid. (R)-2,3-Dihydroxy-3-methylpentanoate <=> (S)-3-Methyl-2-oxopentanoic acid + H2O (R05070, EC 4.2.1.9). Catalysed by dihydroxy-acid dehydratase: ilvD.
10) (S)-3-Methyl-2-oxopentanoic acid <=> L-Isoleucine. L-Isoleucine + 2-Oxoglutarate <=> (S)-3-Methyl-2-oxopentanoic acid + L-Glutamate (R02199, EC 2.6.1.42). Catalysed by branched-chain amino acid aminotransferase: KVH43_00120, KVH43_01590.

Isoleucine biosynthesis, pyruvate => 2-oxobutanoate (module M00535, partly present):
1) Pyruvate => (R)-2-Methylmalate. Reaction R07399. No gene is listed for this step.
2) (R)-2-Methylmalate => 2-Methylmaleate. (R)-2-Methylmalate <=> 2-Methylmaleate + H2O (R03896, EC 4.2.1.35). Catalysed by 3-isopropylmalate/(R)-2-methylmalate dehydratase large subunit: leuC; 3-isopropylmalate/(R)-2-methylmalate dehydratase small subunit: leuD.
3) 2-Methylmaleate => D-erythro-3-Methylmalate. 2-Methylmaleate + H2O <=> D-erythro-3-Methylmalate (R03898, EC 4.2.1.35). Catalysed by 3-isopropylmalate/(R)-2-methylmalate dehydratase large subunit: leuC; 3-isopropylmalate/(R)-2-methylmalate dehydratase small subunit: leuD.
4) D-erythro-3-Methylmalate => 2-Oxobutanoate. 2-Oxobutanoate + CO2 + NADH + H+ <=> D-erythro-3-Methylmalate + NAD+ (R00994, EC 1.1.1.85). Catalysed by 3-isopropylmalate dehydrogenase: leuB.

Further reactions:
L-Aspartate => 4-Phospho-L-aspartate. ATP + L-Aspartate <=> ADP + 4-Phospho-L-aspartate (R00480, EC 2.7.2.4). Catalysed by aspartate kinase: KVH43_05845, dapG (KVH43_12185).
4-Phospho-L-aspartate => L-Aspartate 4-semialdehyde. L-Aspartate 4-semialdehyde + Orthophosphate + NADP+ <=> 4-Phospho-L-aspartate + NADPH + H+ (R02291, EC 1.2.1.11). Catalysed by aspartate-semialdehyde dehydrogenase: KVH43_09335.
Links 2-Oxoglutarate + L-Phenylalanine and L-Glutamate + Phenylpyruvate. L-Phenylalanine + 2-Oxoglutarate <=> Phenylpyruvate + L-Glutamate (R00694, EC 2.6.1.1). Catalysed by aspartate aminotransferase: KVH43_02710, KVH43_07500, KVH43_09820.
Links 2-Oxoglutarate + L-Tyrosine and L-Glutamate + 3-(4-Hydroxyphenyl)pyruvate. L-Tyrosine + 2-Oxoglutarate <=> 3-(4-Hydroxyphenyl)pyruvate + L-Glutamate (R00734, EC 2.6.1.1). Catalysed by aspartate aminotransferase: KVH43_02710, KVH43_07500, KVH43_09820.
2-Oxoglutarate => Succinyl-CoA. 2 Reduced ferredoxin + Succinyl-CoA + CO2 + 2 H+ <=> 2 Oxidized ferredoxin + 2-Oxoglutarate + CoA (R01197, EC 1.2.7.11, 1.2.7.3). Catalysed by 2-oxoglutarate/2-oxoacid ferredoxin oxidoreductase subunit alpha: KVH43_02510, KVH43_11985; 2-oxoglutarate/2-oxoacid ferredoxin oxidoreductase subunit beta: KVH43_02505, KVH43_11980; 2-oxoglutarate ferredoxin oxidoreductase subunit delta: KVH43_02515, KVH43_11990; 2-oxoglutarate ferredoxin oxidoreductase subunit gamma: KVH43_02500, KVH43_11975.
Pyruvate => Acetyl-CoA. 2 Reduced ferredoxin + Acetyl-CoA + CO2 + 2 H+ <=> 2 Oxidized ferredoxin + Pyruvate + CoA (R01196, EC 1.2.7.1, 1.2.7.11). Catalysed by 2-oxoglutarate/2-oxoacid ferredoxin oxidoreductase subunit alpha: KVH43_02510, KVH43_11985; 2-oxoglutarate/2-oxoacid ferredoxin oxidoreductase subunit beta: KVH43_02505, KVH43_11980; pyruvate-ferredoxin/flavodoxin oxidoreductase: nifJ (KVH43_04815), nifJ (KVH43_05455).
Pyruvate => Acetyl-CoA. Pyruvate + CoA + Oxidized flavodoxin <=> Acetyl-CoA + CO2 + Reduced flavodoxin (R10866, EC 1.2.8.1). Catalysed by pyruvate-ferredoxin/flavodoxin oxidoreductase: nifJ.
2-Oxobutanoate <=> (S)-2-Aminobutanoate. (S)-2-Aminobutanoate + 2-Oxoglutarate <=> 2-Oxobutanoate + L-Glutamate (R10991, EC 2.6.1.42). Catalysed by branched-chain amino acid aminotransferase: KVH43_00120, KVH43_01590.
Oxaloacetate <=> L-Aspartate. L-Aspartate + 2-Oxoglutarate <=> Oxaloacetate + L-Glutamate (R00355, EC 2.6.1.1). Catalysed by aspartate aminotransferase: KVH43_02710, KVH43_07500, KVH43_09820.
alpha-Isopropylmalate => (2R,3S)-3-Isopropylmalate. (2R,3S)-3-Isopropylmalate <=> alpha-Isopropylmalate (R10170, EC 4.2.1.33). Catalysed by 3-isopropylmalate/(R)-2-methylmalate dehydratase large subunit: leuC; 3-isopropylmalate/(R)-2-methylmalate dehydratase small subunit: leuD.
(2R,3S)-3-Isopropylmalate => 4-Methyl-2-oxopentanoate. (2R,3S)-3-Isopropylmalate + NAD+ <=> 4-Methyl-2-oxopentanoate + CO2 + NADH + H+ (R10052, EC 1.1.1.85). Catalysed by 3-isopropylmalate dehydrogenase: leuB.
4-Methyl-2-oxopentanoate <=> L-Leucine. L-Leucine + 2-Oxoglutarate <=> 4-Methyl-2-oxopentanoate + L-Glutamate (R01090, EC 2.6.1.42). Catalysed by branched-chain amino acid aminotransferase: KVH43_00120, KVH43_01590.
2-(2'-Methylthio)ethylmalic acid <=> 3-(2'-Methylthio)ethylmalic acid (R08620, EC 4.2.1.170). Catalysed by 3-isopropylmalate/(R)-2-methylmalate dehydratase large subunit: leuC.
Links 2-Oxo-5-methylthiopentanoic acid and Homomethionine. 2-Oxo-5-methylthiopentanoic acid + L-Amino acid <=> Homomethionine + 2-Oxo acid (R08622, EC 2.6.1.-). Catalysed by branched-chain amino acid aminotransferase: KVH43_00120, KVH43_01590.
2-(3'-Methylthio)propylmalic acid <=> 3-(3'-Methylthio)propylmalic acid (R08624, EC 4.2.1.170). Catalysed by 3-isopropylmalate/(R)-2-methylmalate dehydratase large subunit: leuC.
Links 2-Oxo-6-methylthiohexanoic acid and Dihomomethionine. 2-Oxo-6-methylthiohexanoic acid + L-Amino acid <=> Dihomomethionine + 2-Oxo acid (R08626, EC 2.6.1.-). Catalysed by branched-chain amino acid aminotransferase: KVH43_00120, KVH43_01590.
2-(4'-Methylthio)butylmalic acid <=> 3-(4'-Methylthio)butylmalic acid (R08628, EC 4.2.1.170). Catalysed by 3-isopropylmalate/(R)-2-methylmalate dehydratase large subunit: leuC.
2-(5'-Methylthio)pentylmalic acid <=> 3-(5'-Methylthio)pentylmalic acid (R08634, EC 4.2.1.170). Catalysed by 3-isopropylmalate/(R)-2-methylmalate dehydratase large subunit: leuC.
2-(6'-Methylthio)hexylmalic acid <=> 3-(6'-Methylthio)hexylmalic acid (R08641, EC 4.2.1.170). Catalysed by 3-isopropylmalate/(R)-2-methylmalate dehydratase large subunit: leuC.
2-(7'-Methylthio)heptylmalic acid <=> 3-(7'-Methylthio)heptylmalic acid (R08645, EC 4.2.1.170). Catalysed by 3-isopropylmalate/(R)-2-methylmalate dehydratase large subunit: leuC.

Modules complete in this genome:
Leucine biosynthesis, 2-oxoisovalerate => 2-oxoisocaproate (M00432)
Pyruvate oxidation, pyruvate => acetyl-CoA (M00307)
